# Cardiolipin Biosynthesis CL(a-13:0/a-21:0/i-19:0/a-13:0) (SMP0044846, PW045750)

Organism: Homo sapiens
Category: Disease

## Summary
Cardiolipin (CL) is an important component of the inner mitochondrial membrane where it constitutes about 20% of the total lipid composition. It is essential for the optimal function of numerous enzymes that are involved in mitochondrial energy metabolism. (Wikipedia) Cardiolipin biosynthesis occurs mainly in the mitochondria, but there also exists an alternative synthesis route for CDP-diacylglycerol that takes place in the endoplasmic reticulum. This second route may supplement this pathway. All membrane-localized enzymes are coloured dark green in the image. First, dihydroxyacetone phosphate (or glycerone phosphate) from glycolysis is used by the cytosolic enzyme glycerol-3-phosphate dehydrogenase [NAD(+)] to synthesize sn-glycerol 3-phosphate. Second, the mitochondrial outer membrane enzyme glycerol-3-phosphate acyltransferase esterifies an acyl-group to the sn-1 position of sn-glycerol 3-phosphate to form 1-acyl-sn-glycerol 3-phosphate (lysophosphatidic acid or LPA). Third, the enzyme 1-acyl-sn-glycerol-3-phosphate acyltransferase converts LPA into phosphatidic acid (PA or 1,2-diacyl-sn-glycerol 3-phosphate) by esterifying an acyl-group to the sn-2 position of the glycerol backbone. PA is then transferred to the inner mitochondrial membrane to continue cardiolipin synthesis. Fourth, magnesium-dependent phosphatidate cytidylyltransferase catalyzes the conversion of PA into CDP-diacylglycerol. Fifth, CDP-diacylglycerol--glycerol-3-phosphate 3-phosphatidyltransferase synthesizes phosphatidylglycerophosphate (PGP). Sixth, phosphatidylglycerophosphatase and protein-tyrosine phosphatase dephosphorylates PGP to form phosphatidylglycerol (PG). Last, cardiolipin synthase catalyzes the synthesis of cardiolipin by transferring a phosphatidyl group from a second CDP-diacylglycerol to PG. It requires a divalent metal cation cofactor. Newly synthesized cardiolipins undergo remodeling, a process carried out by the enzyme tafazzin. A mutated tafazzin gene disrupts this post-synthetic remodeling and causes Barth syndrome (BTHS), an X-linked human disease (PMID: 16973164). BTHS patients seem to lack acyl specificity and consequently, many potential cardiolipin species can exist (PMID: 16226238).

## Reactions
1. NADH + Dihydroxyacetone phosphate + Hydrogen Ion => NAD + Glycerol 3-phosphate; catalysed by Glycerol-3-phosphate dehydrogenase [NAD(+)], cytoplasmic (GPD1)
2. Anteisotridecanoyl-CoA + Glycerol 3-phosphate => Coenzyme A + LPA(a-13:0/0:0); catalysed by Glycerol-3-phosphate acyltransferase 1, mitochondrial (GPAM)
3. Anteisoheneicosanoyl-CoA + LPA(a-13:0/0:0) => Coenzyme A + PA(a-13:0/a-21:0); catalysed by 1-acyl-sn-glycerol-3-phosphate acyltransferase epsilon (AGPAT5)
4. Cytidine triphosphate + PA(a-13:0/a-21:0) => CDP-DG(a-13:0/a-21:0) + Pyrophosphate; catalysed by Phosphatidate cytidylyltransferase 2 (CDS2); EC 2.7.7.41
5. CDP-DG(a-13:0/a-21:0) + Glycerol 3-phosphate => Cytidine monophosphate + PGP(a-13:0/a-21:0); catalysed by CDP-diacylglycerol--glycerol-3-phosphate 3-phosphatidyltransferase, mitochondrial (PGS1); EC 2.7.8.5
6. PGP(a-13:0/a-21:0) + Water => PG(a-13:0/a-21:0) + Phosphate; catalysed by Phosphatidylglycerophosphatase and protein-tyrosine phosphatase 1 (PTPMT1)
7. PG(a-13:0/a-21:0) + CDP-DG(i-19:0/a-13:0) => Cytidine monophosphate + CL(a-13:0/a-21:0/i-19:0/a-13:0); catalysed by Cardiolipin synthase (CRLS1)

## Linked pathways
Glycolysis via Dihydroxyacetone phosphate

## Proteins
Phosphatidate cytidylyltransferase 2 (CDS2, O95674); Cardiolipin synthase (CRLS1, Q9UJA2); CDP-diacylglycerol--glycerol-3-phosphate 3-phosphatidyltransferase, mitochondrial (PGS1, Q32NB8); Glycerol-3-phosphate acyltransferase 1, mitochondrial (GPAM, Q9HCL2); Glycerol-3-phosphate dehydrogenase [NAD(+)], cytoplasmic (GPD1, P21695); Phosphatidylglycerophosphatase and protein-tyrosine phosphatase 1 (PTPMT1, Q8WUK0); 1-acyl-sn-glycerol-3-phosphate acyltransferase epsilon (AGPAT5, Q9NUQ2)

## Metabolites
Anteisoheneicosanoyl-CoA; Anteisotridecanoyl-CoA; CDP-DG(a-13:0/a-21:0); CDP-DG(i-19:0/a-13:0); CL(a-13:0/a-21:0/i-19:0/a-13:0); Coenzyme A; Cytidine monophosphate; Cytidine triphosphate; Dihydroxyacetone phosphate; Glycerol 3-phosphate; Hydrogen Ion; LPA(a-13:0/0:0); NAD; NADH; PA(a-13:0/a-21:0); PG(a-13:0/a-21:0); PGP(a-13:0/a-21:0); Phosphate; Pyrophosphate; Water

## References
PMID 16678169, PMID 21173190, PMID 22409430, PMID 18238778, PMID 16460752, PMID 24549054, PMID 7772607, PMID 14702039, PMID 17974005